One subsystem of ecoli_k12_genome (kshitijtandon/fisabio-gapseq-workshop), a genome-scale metabolic model of an organism or community that the file does not name: 5 reactions and 3 genes.

reaction | equation | compartment | EC | gene rule | PMID
ATP:D-Gluconate 6-phosphotransferase | ATP + GLCN -> H+ + ADP + 6-Phospho-D-gluconate | cytosol | 2.7.1.12 | NP_417894.2 | -
D-Gluconate:NAD+ 5-oxidoreductase | NAD + GLCN <-> H+ + NADH + 5-Dehydrogluconate | cytosol | 1.1.1.69 | NP_418687.1 | -
D-Gluconate:NADP+ 5-oxidoreductase | NADP + GLCN <-> H+ + NADPH + 5-Dehydrogluconate | cytosol | 1.1.1.69 | NP_418687.1 | -
L-Idonate:NAD oxidoreductase | NAD + L-Idonate <-> H+ + NADH + 5-Dehydrogluconate | cytosol | 1.1.1.264, 1.1.1.128 | NP_418688.1 | -
L-Idonate:NADP oxidoreductase | NADP + L-Idonate <-> H+ + NADPH + 5-Dehydrogluconate | cytosol | 1.1.1.264, 1.1.1.128 | NP_418688.1 | -

Subsystem: L-idonate degradation